The Consensus Genome-Scale Metabolic Model of Yeast (hongzhonglu/digital_cell_course): Transport [c, e]
Organism: Saccharomyces cerevisiae S288C
212 reactions and 87 genes.

- (R,R)-2,3-butanediol [cytoplasm] <=> (R,R)-2,3-butanediol [extracellular]. (R,R)-butanediol transport, no gene assigned. PMID 10938079.
- 2-methylbutyl acetate [cytoplasm] => 2-methylbutyl acetate [extracellular]. 2-methylbutyl transport, no gene assigned. PMID 10653746.
- gamma-aminobutyrate [extracellular] + H+ [extracellular] => gamma-aminobutyrate [cytoplasm] + H+ [cytoplasm]. 4-aminobutyrate transport, encoded by UGA4 or PUT4.
- 5-formyltetrahydrofolic acid [extracellular] <=> 5-formyltetrahydrofolic acid [cytoplasm]. 5-formyltetrahydrofolic acid transport, no gene assigned. PMID 8573145.
- ethyl acetate [cytoplasm] => ethyl acetate [extracellular]. acetic ester transport, no gene assigned. PMID 10653746.
- adenine [extracellular] + H+ [extracellular] => adenine [cytoplasm] + H+ [cytoplasm]. adenine transport, encoded by FCY2 or FCY21 or FCY22.
- adenosine [extracellular] + H+ [extracellular] => adenosine [cytoplasm] + H+ [cytoplasm]. adenosine transport, encoded by FUN26. PMID 10827169.
- ammonium [extracellular] <=> ammonium [cytoplasm]. ammonia transport, encoded by ATO3 or MEP1 or MEP2 or MEP3. PMID 12966084.
- cytidine [extracellular] + H+ [extracellular] => cytidine [cytoplasm] + H+ [cytoplasm]. cytidine transport, encoded by FUN26. PMID 10827170.
- cytosine [extracellular] + H+ [extracellular] => cytosine [cytoplasm] + H+ [cytoplasm]. cytosine transport, encoded by FCY2 or FCY21 or FCY22 or TPN1.
- D-fructose [extracellular] => D-fructose [cytoplasm]. D-fructose transport, encoded by HXT15 or HXT7 or HXT6 or HXT3 or HXT13 or HXT10 or HXT4 or HXT1 or HXT5 or HXT8 or HXT9 or HXT16 or HXT2 or HXT17 or HXT11. equation curated (Issue #332)
- D-mannose [extracellular] + H+ [extracellular] => D-mannose [cytoplasm] + H+ [cytoplasm]. D-mannose transport, encoded by HXT15 or HXT7 or HXT1 or HXT6 or HXT3 or HXT13 or HXT10 or HXT5 or HXT8 or HXT9 or HXT16 or HXT17 or HXT11.
- episterol [extracellular] <=> episterol [cytoplasm]. episterol transport, encoded by PDR11 or AUS1. PMID 12077145.
- ergosterol [extracellular] <=> ergosterol [cytoplasm]. ergosterol transport, encoded by PDR11 or AUS1. PMID 12077145.
- fecosterol [extracellular] <=> fecosterol [cytoplasm]. fecosterol transport, encoded by PDR11 or AUS1. PMID 12077145.
- folate [extracellular] <=> folate [cytoplasm]. folic acid transport, no gene assigned. PMID 15215118.
- D-glucose [extracellular] => D-glucose [cytoplasm]. glucose transport, encoded by HXT15 or MPH2 or HXT7 or HXT6 or HXT3 or STL1 or HXT13 or HXT10 or HXT4 or HXT1 or HXT5 or HXT8 or HXT9 or HXT16 or MPH3 or GAL2 or HXT2 or HXT17 or HXT11 or CIN10. PMID 10618490.
- H+ [extracellular] + L-glycine [extracellular] <=> H+ [cytoplasm] + L-glycine [cytoplasm]. glycine transport, encoded by AGP1 or GAP1 or TAT2 or PUT4 or DIP5. PMID 9573211.
- guanine [extracellular] + H+ [extracellular] <=> guanine [cytoplasm] + H+ [cytoplasm]. guanine transport, encoded by FCY2 or FCY21 or FCY22.
- H+ [extracellular] + myo-inositol [extracellular] => H+ [cytoplasm] + myo-inositol [cytoplasm]. inositol transport, encoded by ITR1 or ITR2.
- iron(2+) [extracellular] => iron(2+) [cytoplasm]. iron (II) transport, encoded by FET4 or FET3. PMID 9115232.
- isoamyl acetate [cytoplasm] => isoamyl acetate [extracellular]. isoamyl acetate transport, no gene assigned. PMID 10653746.
- isobutyl acetate [cytoplasm] => isobutyl acetate [extracellular]. isobutyl acetate transport, no gene assigned. PMID 10653746.
- H+ [extracellular] + L-alanine [extracellular] <=> H+ [cytoplasm] + L-alanine [cytoplasm]. L-alanine transport, encoded by AGP1 or GAP1 or PUT4 or DIP5. PMID 7495881, 9489675.
- H+ [extracellular] + L-asparagine [extracellular] <=> H+ [cytoplasm] + L-asparagine [cytoplasm]. L-asparagine transport, encoded by AGP1 or GNP1 or GAP1 or DIP5. PMID 8660458.
- H+ [extracellular] + L-aspartate [extracellular] <=> H+ [cytoplasm] + L-aspartate [cytoplasm]. L-aspartate transport, encoded by AGP3 or GAP1 or DIP5.
- H+ [extracellular] + L-cysteine [extracellular] <=> H+ [cytoplasm] + L-cysteine [cytoplasm]. L-cystine transport, encoded by BAP2 or TAT1 or AGP1 or BAP3 or GNP1 or GAP1 or TAT2. PMID 9573211.
- H+ [extracellular] + L-glutamate [extracellular] <=> H+ [cytoplasm] + L-glutamate [cytoplasm]. L-glutamate transport, encoded by AGP1 or AGP3 or GAP1 or DIP5.
- H+ [extracellular] + L-glutamine [extracellular] <=> H+ [cytoplasm] + L-glutamine [cytoplasm]. L-glutamine transport, encoded by AGP1 or GNP1 or GAP1 or DIP5.
- H+ [extracellular] + L-histidine [extracellular] <=> H+ [cytoplasm] + L-histidine [cytoplasm]. L-histidine transport, encoded by TAT1 or HIP1 or GAP1.
- H+ [extracellular] + L-isoleucine [extracellular] <=> H+ [cytoplasm] + L-isoleucine [cytoplasm]. L-isoleucine transport, encoded by BAP2 or TAT1 or AGP1 or BAP3 or GAP1.
- H+ [extracellular] + L-leucine [extracellular] <=> H+ [cytoplasm] + L-leucine [cytoplasm]. L-leucine transport, encoded by BAP2 or TAT1 or AGP1 or BAP3 or GNP1 or GAP1.
- H+ [extracellular] + L-methionine [extracellular] <=> H+ [cytoplasm] + L-methionine [cytoplasm]. L-methionine transport, encoded by BAP2 or AGP1 or BAP3 or GNP1 or MUP1 or MUP3 or GAP1.
- H+ [extracellular] + L-phenylalanine [extracellular] <=> H+ [cytoplasm] + L-phenylalanine [cytoplasm]. L-phenylalanine transport, encoded by BAP2 or AGP1 or BAP3 or GAP1 or TAT2.
- H+ [extracellular] + L-proline [extracellular] <=> H+ [cytoplasm] + L-proline [cytoplasm]. L-proline transport, encoded by GAP1 or PUT4.
- H+ [extracellular] + L-serine [extracellular] <=> H+ [cytoplasm] + L-serine [cytoplasm]. L-serine transport, encoded by AGP1 or GNP1 or AGP3 or GAP1 or DIP5 or TMS1.
- H+ [extracellular] + L-threonine [extracellular] <=> H+ [cytoplasm] + L-threonine [cytoplasm]. L-threonine transport, encoded by AGP1 or GNP1 or GAP1. PMID 9489675.
- H+ [extracellular] + L-tryptophan [extracellular] <=> H+ [cytoplasm] + L-tryptophan [cytoplasm]. L-tryptophan transport, encoded by BAP2 or TAT1 or BAP3 or GAP1 or TAT2. PMID 9573211.
- H+ [extracellular] + L-tyrosine [extracellular] <=> H+ [cytoplasm] + L-tyrosine [cytoplasm]. L-tyrosine transport, encoded by BAP2 or TAT1 or AGP1 or BAP3 or GAP1 or TAT2.
- H+ [extracellular] + L-valine [extracellular] <=> H+ [cytoplasm] + L-valine [cytoplasm]. L-valine transport, encoded by BAP2 or TAT1 or AGP1 or BAP3 or GAP1.
- lanosterol [extracellular] <=> lanosterol [cytoplasm]. lanosterol transport, encoded by PDR11 or AUS1. PMID 12077145.
- phenethyl acetate [cytoplasm] => phenethyl acetate [extracellular]. phenethyl acetate transport, no gene assigned. PMID 10653746.
- H+ [extracellular] + phosphate [extracellular] <=> H+ [cytoplasm] + phosphate [cytoplasm]. phosphate transport, encoded by PHO89 or PHO87 or PHO90 or PHO84 or PHO91.
- H+ [extracellular] + potassium [extracellular] <=> H+ [cytoplasm] + potassium [cytoplasm]. potassium transport, encoded by NHX1 or TRK1. PMID 3043197.
- H+ [cytoplasm] + putrescine [extracellular] <=> H+ [extracellular] + putrescine [cytoplasm]. putrescine transport, encoded by TPO1 or TPO4. PMID 9920864.
- H+ [extracellular] + pyridoxine [extracellular] <=> H+ [cytoplasm] + pyridoxine [cytoplasm]. pyridoxine symport, encoded by TPN1. PMID 12649274.
- H+ [extracellular] + sodium [cytoplasm] <=> H+ [cytoplasm] + sodium [extracellular]. sodium proton antiporter, encoded by NHX1 or NHA1.
- H+ [cytoplasm] + spermidine [extracellular] <=> H+ [extracellular] + spermidine [cytoplasm]. spermidine transport, encoded by AGP2 or DUR3 or GAP1 or TPO1 or TPO4 or SAM3. PMID 17218313, 9920864.
- H+ [cytoplasm] + spermine [extracellular] <=> H+ [extracellular] + spermine [cytoplasm]. spermine transport, encoded by TPO2 or TPO1 or TPO4 or TPO3. PMID 9920864.
- sulphate [extracellular] => sulphate [cytoplasm]. sulfate uniport, encoded by SUL1 or SUL2.
- sulphite [cytoplasm] => sulphite [extracellular]. sulfite transport, encoded by SSU1. PMID 10870099.
- taurine [cytoplasm] <=> taurine [extracellular]. taurine transport, no gene assigned. PMID 8293962.
- H2O [extracellular] <=> H2O [cytoplasm]. water diffusion, encoded by AQY2 or AQY1. PMID 9765289.
- 2-isopropylmalate [cytoplasm] <=> 2-isopropylmalate [extracellular]. 2-isopropylmalate transport, no gene assigned.
- 2-methylbutanol [cytoplasm] <=> 2-methylbutanol [extracellular]. 2-methyl-1-butanol transport, no gene assigned.
- 2-methylbutanal [cytoplasm] <=> 2-methylbutanal [extracellular]. 2-methylbutanal transport, no gene assigned.
- isobutyraldehyde [cytoplasm] <=> isobutyraldehyde [extracellular]. 2-methylpropanal transport, no gene assigned.
- 2-phenylethanol [extracellular] <=> 2-phenylethanol [cytoplasm]. 2-phenylethanol transport, no gene assigned.
- (S)-3-methyl-2-oxopentanoate [extracellular] <=> (S)-3-methyl-2-oxopentanoate [cytoplasm]. 3-methyl-oxopentanoate trasport, no gene assigned.
- 3-methylbutanal [cytoplasm] <=> 3-methylbutanal [extracellular]. 3-methylbutanal transport, no gene assigned. MetaNetX ID curated (PR #220)
- 4-aminobenzoate [cytoplasm] <=> 4-aminobenzoate [extracellular]. 4-aminobenzoate transport, no gene assigned.
- 7,8-diaminononanoate [extracellular] <=> 7,8-diaminononanoate [cytoplasm]. 7,8-diaminononanoate transport, no gene assigned.
- acetaldehyde [extracellular] <=> acetaldehyde [cytoplasm]. acetaldehyde transport, no gene assigned.
- citrate [extracellular] <=> citrate [cytoplasm]. citrate transport, no gene assigned.
- carbon dioxide [cytoplasm] <=> carbon dioxide [extracellular]. CO2 transport, no gene assigned.
- alpha-D-glucosamine 6-phosphate [extracellular] <=> alpha-D-glucosamine 6-phosphate [cytoplasm]. D-glucosamine 6-phosphate uniport, no gene assigned.
- D-glucitol [extracellular] <=> D-glucitol [cytoplasm]. D-sorbitol transport, encoded by HXT15 or HXT13 or HXT16 or HXT17.
- 2'-deoxyadenosine [extracellular] => 2'-deoxyadenosine [cytoplasm]. deoxyadenosine transport, no gene assigned.
- deoxycytidine [extracellular] => deoxycytidine [cytoplasm]. deoxycytidine transport, no gene assigned.
- 2'-deoxyguanosine [extracellular] => 2'-deoxyguanosine [cytoplasm]. deoxyguanosine transport, no gene assigned.
- 2'-deoxyinosine [extracellular] => 2'-deoxyinosine [cytoplasm]. deoxyinosine transport, no gene assigned.
- dTTP [extracellular] <=> dTTP [cytoplasm]. dTTP uniport, no gene assigned.
- ethanol [cytoplasm] <=> ethanol [extracellular]. ethanol transport, no gene assigned.
- myristate [extracellular] <=> myristate [cytoplasm]. myristate (n-C14:0) transport, no gene assigned.
- fumarate [extracellular] <=> fumarate [cytoplasm]. formate transport, no gene assigned.
- glycolaldehyde [extracellular] <=> glycolaldehyde [cytoplasm]. glycoaldehyde transport, no gene assigned.
- guanosine [extracellular] => guanosine [cytoplasm]. guanosine transport, no gene assigned.
- H+ [extracellular] => H+ [cytoplasm]. H+ diffusion, no gene assigned.
- hypoxanthine [extracellular] <=> hypoxanthine [cytoplasm]. hypoxanthine transport, no gene assigned.
- indol-3-ylacetaldehyde [cytoplasm] <=> indol-3-ylacetaldehyde [extracellular]. indole-3-acetaldehyde transport, no gene assigned.
- inosine [extracellular] => inosine [cytoplasm]. inosine transport, no gene assigned.
- isoamylol [cytoplasm] <=> isoamylol [extracellular]. isoamyl alcohol transport, no gene assigned.
- isobutanol [cytoplasm] <=> isobutanol [extracellular]. isobutyl alcohol transport, no gene assigned.
- L-arabinitol [extracellular] <=> L-arabinitol [cytoplasm]. L-arabinitol transport, no gene assigned.
- L-homoserine [extracellular] <=> L-homoserine [cytoplasm]. L-homoserine transport, no gene assigned.
- (S)-malate [extracellular] <=> (S)-malate [cytoplasm]. L-malate transport, no gene assigned.
- (S)-malate [extracellular] + 2-oxoglutarate [cytoplasm] <=> (S)-malate [cytoplasm] + 2-oxoglutarate [extracellular]. alpha-ketoglutarate/malate transporter, no gene assigned.
- 2-oxoglutarate [extracellular] <=> 2-oxoglutarate [cytoplasm]. 2-oxoglutarate transport, no gene assigned.
- L-glucitol [extracellular] <=> L-glucitol [cytoplasm]. L-sorbitol transport, encoded by HXT15 or HXT13 or HXT16 or HXT17.
- L-sorbose [extracellular] <=> L-sorbose [cytoplasm]. L-sorbose transport, encoded by HXT15 or HXT7 or HXT6 or HXT3 or HXT13 or HXT10 or HXT4 or HXT5 or HXT8 or HXT9 or HXT16 or HXT17 or HXT11.
- NMN [extracellular] => NMN [cytoplasm]. NMN transport, no gene assigned.
- oxygen [extracellular] <=> oxygen [cytoplasm]. O2 transport, no gene assigned.
- oxaloacetate [cytoplasm] <=> oxaloacetate [extracellular]. oxaloacetate transport, no gene assigned.
- adenosine 3',5'-bismonophosphate [extracellular] <=> adenosine 3',5'-bismonophosphate [cytoplasm]. PAP uniport, no gene assigned.
- phenylacetaldehyde [cytoplasm] <=> phenylacetaldehyde [extracellular]. phenylacetaldehyde transport, no gene assigned.
- succinate [extracellular] <=> succinate [cytoplasm]. succinate transport, no gene assigned.
- thymidine [extracellular] <=> thymidine [cytoplasm]. thymidine transport, no gene assigned.
- tryptophol [cytoplasm] <=> tryptophol [extracellular]. tryptophol transport, no gene assigned.
- 9H-xanthine [extracellular] <=> 9H-xanthine [cytoplasm]. xanthine transport, no gene assigned.
- xanthosine [extracellular] => xanthosine [cytoplasm]. xanthosine transport, no gene assigned.
- xylitol [extracellular] <=> xylitol [cytoplasm]. xylitol transport, encoded by HXT15 or FPS1.
- 14-demethyllanosterol [extracellular] <=> 14-demethyllanosterol [cytoplasm]. 14-demethyllanosterol transport, no gene assigned.
- ergosta-5,7,22,24(28)-tetraen-3beta-ol [extracellular] <=> ergosta-5,7,22,24(28)-tetraen-3beta-ol [cytoplasm]. ergosta-5,7,22,24(28)-tetraen-3beta-ol transport, no gene assigned.
- octanoate [extracellular] <=> octanoate [cytoplasm]. octanoate (n-C8:0) transport, no gene assigned.
- decanoate [extracellular] <=> decanoate [cytoplasm]. decanoate (n-C10:0) transport, no gene assigned.
- ATP [cytoplasm] + H2O [cytoplasm] + sodium [cytoplasm] => ADP [cytoplasm] + H+ [cytoplasm] + phosphate [cytoplasm] + sodium [extracellular]. Sodium transport ATPase 5 (EC 3.6.3.7), encoded by ENA5 or ENA2 or ENA1. added after new annotation (PR #142)
- ATP [cytoplasm] + H2O [cytoplasm] + sterols [extracellular] <=> ADP [cytoplasm] + H+ [cytoplasm] + phosphate [cytoplasm] + sterols [cytoplasm]. Broad-range acid phosphatase DET1 (EC 3.1.3.-) (Decreased ergosterol transport protein 1), encoded by DET1 or YOL075C. added after new annotation (PR #142)
- choline [cytoplasm] <=> choline [extracellular]. Protein PNS1 (pH nine-sensitive protein 1), encoded by PNS1. added after new annotation (PR #142)
- glycerol 2-phosphate(2-) [extracellular] <=> glycerol 2-phosphate(2-) [cytoplasm]. glycerol 2-phosphate(2-) transport, no gene assigned. added after the Biolog update (PR #149); bigg:GLYC2Ptex;glycerol 2-phosphate(2-)_P Source | MetaNetX ID curated (PR #220)
- H+ [extracellular] + O-phospho-L-threonine [extracellular] <=> H+ [cytoplasm] + O-phospho-L-threonine [cytoplasm]. L-Threonine phosphate transport in via proton symport, no gene assigned. added after the Biolog update (PR #149); seed:rxn11407;O-phospho-L-threonine_P Source
- H+ [extracellular] + guanosine 2'-monophosphate [extracellular] <=> H+ [cytoplasm] + guanosine 2'-monophosphate [cytoplasm]. Guanosine transport via proton symport, no gene assigned. added after the Biolog update (PR #149); guanosine 2'-monophosphate_P Source
- H+ [extracellular] + 3'-GMP [extracellular] <=> H+ [cytoplasm] + 3'-GMP [cytoplasm]. Guanosine transport via proton symport(for 3'-GMP), no gene assigned. added after the Biolog update (PR #149); 3'-GMP_P Source
- H+ [extracellular] + 2-phosphoglycolate [extracellular] <=> H+ [cytoplasm] + 2-phosphoglycolate [cytoplasm]. 2-Phosphoglycolate transport in/out via proton symport, no gene assigned. added after the Biolog update (PR #149); seed:rxn05473;2-phosphoglycolate_P Source
- cysteamine S-phosphate [extracellular] <=> cysteamine S-phosphate [cytoplasm]. cysteamine S-phosphate transport via proton symport, no gene assigned. added after the Biolog update (PR #149); cysteamine S-phosphate_P Source
- H+ [extracellular] + 2-aminobutanoate [extracellular] <=> H+ [cytoplasm] + 2-aminobutanoate [cytoplasm]. 2-aminobutyrate transport, no gene assigned. added after the Biolog update (PR #149); 2-aminobutanoate_N Source
- H+ [extracellular] + uridine 2'-phosphate [extracellular] <=> H+ [cytoplasm] + uridine 2'-phosphate [cytoplasm]. Uridine 2'-phosphate transport in via proton symport, no gene assigned. added after the Biolog update (PR #149); seed:rxn11403;uridine 2'-phosphate_P Source
- H+ [extracellular] + 3'-UMP [extracellular] <=> H+ [cytoplasm] + 3'-UMP [cytoplasm]. 3'-UMP transport in via proton symport, no gene assigned. added after the Biolog update (PR #149); seed:rxn05480;3'-UMP_P Source
- H+ [extracellular] + Gly-Met [extracellular] <=> H+ [cytoplasm] + Gly-Met [cytoplasm]. Gly-Met transport via proton symport, encoded by DAL5 or PTR2. added after the Biolog update (PR #149); seed:rxn12552;Gly-Met_N Source
- H+ [extracellular] + N-phosphocreatine [extracellular] <=> H+ [cytoplasm] + N-phosphocreatine [cytoplasm]. N-phosphocreatine transport, no gene assigned. added after the Biolog update (PR #149); N-phosphocreatine_P Source
- H+ [extracellular] + creatinine [extracellular] <=> H+ [cytoplasm] + creatinine [cytoplasm]. creatinine transport, no gene assigned. added after the Biolog update (PR #149); N-phosphocreatine_P Source
- H+ [extracellular] + N(omega)-phospho-L-arginine [extracellular] <=> H+ [cytoplasm] + N(omega)-phospho-L-arginine [cytoplasm]. L-arginine phosphate transport in/out via proton symport, no gene assigned. added after the Biolog update (PR #149); seed:rxn05502;N(omega)-phospho-L-arginine_P Source
- H+ [extracellular] + triphosphate [extracellular] <=> H+ [cytoplasm] + triphosphate [cytoplasm]. Tripolyphosphate transport in via proton symport, no gene assigned. added after the Biolog update (PR #149); seed:rxn05717;triphosphate_P Source
- H+ [extracellular] + cytidine 2'-phosphate [extracellular] <=> H+ [cytoplasm] + cytidine 2'-phosphate [cytoplasm]. Cytidine- 2'- Monophosphate transport in via proton symport, no gene assigned. added after the Biolog update (PR #149); seed:rxn05724;cytidine 2'-phosphate_P Source
- H+ [extracellular] + 2',3'-cyclic UMP [extracellular] <=> H+ [cytoplasm] + 2',3'-cyclic UMP [cytoplasm]. 2',3'-Cyclic UMP transport in via proton symport, no gene assigned. added after the Biolog update (PR #149); seed:rxn11402;2',3'-cyclic UMP_P Source
- H+ [extracellular] + 3-sulfino-L-alanine [extracellular] <=> H+ [cytoplasm] + 3-sulfino-L-alanine [cytoplasm]. 3-Sulfino-L-alanine transport via proton antiport, no gene assigned. added after the Biolog update (PR #149); seed:rxn12567;3-sulfino-L-alanine_S Source
- 3'-AMP [extracellular] <=> 3'-AMP [cytoplasm]. 3AMP transport via diffusion (extracellular to periplasm), no gene assigned. added after the Biolog update (PR #149); seed:rxn07973;3'-AMP_P Source
- H+ [extracellular] + 6-O-alpha-D-glucopyranosyl-D-fructofuranose [extracellular] <=> H+ [cytoplasm] + 6-O-alpha-D-glucopyranosyl-D-fructofuranose [cytoplasm]. Palatinose transport in via proton symport, no gene assigned. added after the Biolog update (PR #149); seed:rxn05629;6-O-alpha-D-glucopyranosyl-D-fructofuranose_C Source
- H+ [extracellular] + N-acetyl-L-cysteine [extracellular] <=> H+ [cytoplasm] + N-acetyl-L-cysteine [cytoplasm]. Acetylcysteine transport via proton symport, no gene assigned. added after the Biolog update (PR #149); seed:rxn12528;N-acetyl-L-cysteine_S Source
- tetrathionate [extracellular] <=> tetrathionate [cytoplasm]. etrathionate transport via diffusion, no gene assigned. added after the Biolog update (PR #149); bigg:TETtex;tetrathionate_S Source
- H+ [extracellular] + 5-dehydro-D-gluconate [extracellular] <=> H+ [cytoplasm] + 5-dehydro-D-gluconate [cytoplasm]. 5-Dehydro-D-gluconate transport via proton symport, no gene assigned. added after the Biolog update (PR #149); rhea:28819;5-dehydro-D-gluconate_C Source
- H+ [extracellular] + Ala-Asp [extracellular] <=> H+ [cytoplasm] + Ala-Asp [cytoplasm]. ala-L-asp-L transport via proton symport, encoded by DAL5 or PTR2. added after the Biolog update (PR #149); seed:rxn12628;Ala-Asp_N Source
- H+ [extracellular] + 2',3'-cyclic CMP [extracellular] <=> H+ [cytoplasm] + 2',3'-cyclic CMP [cytoplasm]. 2',3'-Cyclic CMP transport in via proton symport, no gene assigned. added after the Biolog update (PR #149); seed:rxn11401;2',3'-cyclic CMP_P Source
- methanol [cytoplasm] => methanol [extracellular]. Methanol diffusion, no gene assigned. added after the Biolog update (PR #149); rhea:34871;methyl alpha-D-glucopyranoside_C Source
- H+ [extracellular] + methyl alpha-D-glucopyranoside [extracellular] <=> H+ [cytoplasm] + methyl alpha-D-glucopyranoside [cytoplasm]. alpha-Methyl-D-glucoside transport via proton symport, no gene assigned. added after the Biolog update (PR #149); seed:rxn12524;methyl alpha-D-glucopyranoside_C Source | MetaNetX ID curated (PR #220)
- D-tagatose [extracellular] <=> D-tagatose [cytoplasm]. D-tagatose uptake via diffusion, encoded by HXT15 or HXT7 or HXT6 or HXT3 or HXT13 or HXT10 or HXT4 or HXT1 or HXT5 or HXT8 or HXT9 or HXT16 or HXT2 or HXT17 or HXT11. added after the Biolog update (PR #149); D-tagatose_C Source
- H+ [extracellular] + Ala-Gln [extracellular] <=> H+ [cytoplasm] + Ala-Gln [cytoplasm]. Ala-Gln transport via proton symport, encoded by DAL5 or PTR2. added after the Biolog update (PR #149); seed:rxn12568;Ala-Gln_N Source
- H+ [extracellular] + Ala-Thr [extracellular] <=> H+ [cytoplasm] + Ala-Thr [cytoplasm]. Ala-Thr transport via proton symport (extracellular to cytosol), encoded by DAL5 or PTR2. added after the Biolog update (PR #149); Ala-Thr_N Source
- H+ [extracellular] + Gly-Asn [extracellular] <=> H+ [cytoplasm] + Gly-Asn [cytoplasm]. Gly-Asn transport via proton symport (extracellular to cytosol), encoded by DAL5 or PTR2. added after the Biolog update (PR #149); Gly-Asn_N Source
- glycerol 1-phosphate [extracellular] <=> glycerol 1-phosphate [cytoplasm]. glycerol 1-phosphate transport, no gene assigned. added after the Biolog update (PR #149); glycerol 1-phosphate_P Source
- H+ [extracellular] + O-phosphonatooxy-D-serine(2-) [extracellular] <=> H+ [cytoplasm] + O-phosphonatooxy-D-serine(2-) [cytoplasm]. D-O-Phosphoserine transport in/out via proton symport, no gene assigned. added after the Biolog update (PR #149); seed:rxn05639;O-phosphonatooxy-D-serine(2-)_P Source
- H+ [extracellular] + Ala-Glu [extracellular] <=> H+ [cytoplasm] + Ala-Glu [cytoplasm]. L-alanyl-L-glutamate transport in via proton symport, encoded by DAL5 or PTR2. added after the Biolog update (PR #149); rhea:35131;Ala-Glu_N Source
- H+ [extracellular] + L-cysteate [extracellular] <=> H+ [cytoplasm] + L-cysteate [cytoplasm]. L-Cysteate transport via proton symport, no gene assigned. added after the Biolog update (PR #149); seed:rxn12602;L-cysteate_S Source
- H+ [extracellular] + 2-hydroxyethane-1-sulfonate [extracellular] <=> H+ [cytoplasm] + 2-hydroxyethane-1-sulfonate [cytoplasm]. 2-Hydroxyethanesulfonate transport via proton symport, no gene assigned. added after the Biolog update (PR #149); seed:rxn12535;2-hydroxyethane-1-sulfonate_S Source
- H+ [extracellular] + 3-oxalomalate(3-) [extracellular] <=> H+ [cytoplasm] + 3-oxalomalate(3-) [cytoplasm]. 3-Oxalomalate transport via proton symport, no gene assigned. added after the Biolog update (PR #149); seed:rxn12545;3-oxalomalate(3-)_C Source
- H+ [extracellular] + Gly-Gln [extracellular] <=> H+ [cytoplasm] + Gly-Gln [cytoplasm]. Gly-Gln transport via proton symport, encoded by DAL5 or PTR2. added after the Biolog update (PR #149); seed:rxn12555;Gly-Gln_N Source
- H+ [extracellular] + N(alpha)-acetyl-L-methionine [extracellular] <=> H+ [cytoplasm] + N(alpha)-acetyl-L-methionine [cytoplasm]. N-Acetylmethionine transport via proton symport, no gene assigned. added after the Biolog update (PR #149); seed:rxn12570;N(alpha)-acetyl-L-methionine_S Source
- H+ [extracellular] + O(4)-phospho-L-tyrosine [extracellular] <=> H+ [cytoplasm] + O(4)-phospho-L-tyrosine [cytoplasm]. Phosphotyrosine transport via proton symport, no gene assigned. added after the Biolog update (PR #149); seed:rxn12580;O(4)-phospho-L-tyrosine_P Source
- H+ [extracellular] + Ala-His [extracellular] <=> H+ [cytoplasm] + Ala-His [cytoplasm]. Ala-His transport via proton symport, encoded by DAL5 or PTR2. added after the Biolog update (PR #149); seed:rxn12594;Ala-His_N Source
- thymidine 3'-monophosphate [extracellular] <=> thymidine 3'-monophosphate [cytoplasm]. thymidine 3-monophosphate transport, no gene assigned. added after the Biolog update (PR #149); thymidine 3'-monophosphate_P Source
- thymidine 5'-monophosphate [extracellular] <=> thymidine 5'-monophosphate [cytoplasm]. thymidine 5-monophosphate transport, no gene assigned. added after the Biolog update (PR #149); thymidine 5'-monophosphate_P Source
- H+ [extracellular] + Gly-Glu [extracellular] <=> H+ [cytoplasm] + Gly-Glu [cytoplasm]. Gly-Glu transport via proton symport (extracellular to cytosol), encoded by DAL5 or PTR2. added after the Biolog update (PR #149); Gly-Glu_N Source
- 2',3'-cyclic GMP [extracellular] <=> 2',3'-cyclic GMP [cytoplasm]. 23cGMP transport via diffusion (extracellular to periplasm), no gene assigned. added after the Biolog update (PR #149); seed:rxn07927;2',3'-cyclic GMP_P Source
- H+ [extracellular] + 2-phospho-D-glyceric acid [extracellular] <=> 2-phospho-D-glyceric acid [cytoplasm] + H+ [cytoplasm]. D-Glycerate 2-phosphate transport in/out via proton symport, no gene assigned. added after the Biolog update (PR #149); seed:rxn05474;2-phospho-D-glyceric acid_P Source
- H+ [extracellular] + 3-phosphonato-D-glycerate(3-) [extracellular] <=> 3-phosphonato-D-glycerate(3-) [cytoplasm] + H+ [cytoplasm]. 3-Phospho-D-glycerate transport in/out via proton symport, no gene assigned. added after the Biolog update (PR #149); seed:rxn05479;3-phosphonato-D-glycerate(3-)_P Source
- D-glucose 1-phosphate [extracellular] <=> D-glucose 1-phosphate [cytoplasm]. D-glucose 1-phosphate transport via diffusion, no gene assigned. added after the Biolog update (PR #149); seed:rxn08545;D-glucose 1-phosphate_P Source
- carbamoyl phosphate [extracellular] <=> carbamoyl phosphate [cytoplasm]. carbamoyl phosphate nuclear transport via diffusion, no gene assigned. added after the Biolog update (PR #149); seed:rxn09823;carbamoyl phosphate_P Source
- H+ [extracellular] + Met-Ala [extracellular] <=> H+ [cytoplasm] + Met-Ala [cytoplasm]. Met-Ala transport via proton symport (extracellular to cytosol), encoded by DAL5 or PTR2. added after the Biolog update (PR #149); Met-Ala_N Source
- H+ [extracellular] + 3-phospho-serine [extracellular] <=> 3-phospho-serine [cytoplasm] + H+ [cytoplasm]. O-Phospho-L-serine transport in via proton symport, no gene assigned. added after the Biolog update (PR #149); seed:rxn05640;3-phospho-serine_P Source
- H+ [extracellular] + GMP [extracellular] <=> GMP [cytoplasm] + H+ [cytoplasm]. GMP transport via proton symport, no gene assigned. added after the Biolog update (PR #149); seed:rxn05471;GMP_P Source
- myo-inositol hexakisphosphate [extracellular] <=> myo-inositol hexakisphosphate [cytoplasm]. myo-inositol phosphate transport via diffusion (extracellular to periplasm), no gene assigned. added after the Biolog update (PR #149); seed:rxn08925;myo-inositol hexakisphosphate_P Source
- D-glucose 6-phosphate [extracellular] <=> D-glucose 6-phosphate [cytoplasm]. D-glucose 6-phosphate transport, no gene assigned. added after the Biolog update (PR #149); bigg:G6Ptex;D-glucose 6-phosphate_P Source | MetaNetX ID curated (PR #220)
- UMP [extracellular] <=> UMP [cytoplasm]. UMP transport, no gene assigned. added after the Biolog update (PR #149); rhea:27926;UMP_P Source
- H+ [extracellular] + phosphoenolpyruvate [extracellular] <=> H+ [cytoplasm] + phosphoenolpyruvate [cytoplasm]. Phosphoenolpyruvate transport in via proton symport, no gene assigned. added after the Biolog update (PR #149); seed:rxn05630;phosphoenolpyruvate_P Source
- D-mannose 6-phosphate [extracellular] <=> D-mannose 6-phosphate [cytoplasm]. Mannose 6-phosphate transport via diffusion (extracellular to periplasm), no gene assigned. added after the Biolog update (PR #149); seed:rxn08880;D-mannose 6-phosphate_P Source
- H+ [extracellular] + 6-phospho-D-gluconate [extracellular] <=> 6-phospho-D-gluconate [cytoplasm] + H+ [cytoplasm]. 6-Phospho-D-gluconate transport in/out via proton symport, no gene assigned. added after the Biolog update (PR #149); seed:rxn05482;6-phospho-D-gluconate_P Source
- H+ [extracellular] + D-mannose 1-phosphate [extracellular] <=> D-mannose 1-phosphate [cytoplasm] + H+ [cytoplasm]. MAN1P transport in/out via proton symport, no gene assigned. added after the Biolog update (PR #149); seed:rxn05609;D-mannose 1-phosphate_P Source
- 2 H+ [extracellular] + diphosphate [extracellular] <=> diphosphate [cytoplasm] + 2 H+ [cytoplasm]. Pyrophosphate transport in via proton symport, no gene assigned. added after the Biolog update (PR #149); seed:rxn11395;diphosphate_P Source
- choline phosphate [extracellular] <=> choline phosphate [cytoplasm]. Choline phosphate intracellular transport, no gene assigned. added after the Biolog update (PR #149); choline phosphate_P Source
- thiosulfate [extracellular] <=> thiosulfate [cytoplasm]. thiosulfate transport, no gene assigned. added after the Biolog update (PR #149); rhea:32807;thiosulfate_S Source
- H+ [extracellular] + AMP [extracellular] <=> AMP [cytoplasm] + H+ [cytoplasm]. AMP transport in/out via proton symport, no gene assigned. added after the Biolog update (PR #149); seed:rxn05497;AMP_P Source
- 2',3'-cyclic AMP [extracellular] <=> 2',3'-cyclic AMP [cytoplasm]. 23cAMP transport via diffusion (extracellular to periplasm), no gene assigned. added after the Biolog update (PR #149); seed:rxn07925;2',3'-cyclic AMP_P Source
- H+ [extracellular] + adenosine 2'-phosphate [extracellular] <=> adenosine 2'-phosphate [cytoplasm] + H+ [cytoplasm]. Adenosine- 2'-Monophosphate transport in via proton symport, no gene assigned. added after the Biolog update (PR #149); seed:rxn05721;CMP_P Source
- H+ [extracellular] + CMP [extracellular] <=> CMP [cytoplasm] + H+ [cytoplasm]. CMP transport in/out via proton symport, no gene assigned. added after the Biolog update (PR #149); seed:rxn05525;CMP_P Source
- D-Glucosamine [extracellular] <=> D-Glucosamine [cytoplasm]. D-glucosamine transport via diffusion (extracellular to periplasm), no gene assigned. added after the Biolog update (PR #149); seed:rxn08593;D-Glucosamine_C Source
- glycerone [extracellular] <=> glycerone [cytoplasm]. Dihydroxyacetone transport via facilitated diffusion, no gene assigned. added after the Biolog update (PR #149); seed:rxn05532;glycerone_C Source
- H+ [extracellular] + Ala-Leu [extracellular] <=> H+ [cytoplasm] + Ala-Leu [cytoplasm]. Ala-Leu transport via proton symport (extracellular to cytosol), encoded by DAL5 or PTR2. added after the Biolog update (PR #149); Ala-Leu_N Source
- H+ [extracellular] + Ala-Gly [extracellular] <=> H+ [cytoplasm] + Ala-Gly [cytoplasm]. L-alanylglycine transport via proton antiport, encoded by DAL5 or PTR2. added after the Biolog update (PR #149); seed:rxn12625;Ala-Gly_N Source
- N-acetyl-L-glutamate [extracellular] <=> N-acetyl-L-glutamate [cytoplasm]. N-acetyl-L-glutamate transport, no gene assigned. added after the Biolog update (PR #149); N-acetyl-L-glutamate_N Source
- H+ [extracellular] + lipoamide [extracellular] <=> H+ [cytoplasm] + lipoamide [cytoplasm]. Lipoamide transport via proton symport, no gene assigned. added after the Biolog update (PR #149); seed:rxn12577;lipoamide_S Source
- L-Methionine S-oxide [extracellular] <=> L-Methionine S-oxide [cytoplasm]. L-methionine S-oxide transport via diffusion (extracellular), no gene assigned. added after the Biolog update (PR #149); seed:rxn08915;L-Methionine S-oxide_S Source
- H+ [extracellular] + cysteamine [extracellular] <=> H+ [cytoplasm] + cysteamine [cytoplasm]. Cysteamine transport via proton antiport, no gene assigned. added after the Biolog update (PR #149); seed:rxn12622;cysteamine S-phosphate_P Source
- H+ [extracellular] + Ca(2+) [extracellular] <=> H+ [cytoplasm] + Ca(2+) [cytoplasm]. Ca(2+) transport, encoded by SMF1. added for BiomassUpdate (PR #174)
- chloride [extracellular] <=> chloride [cytoplasm]. chloride transport, encoded by BOR1. added for BiomassUpdate (PR #174)
- H+ [extracellular] + Cu2(+) [extracellular] <=> H+ [cytoplasm] + Cu2(+) [cytoplasm]. Cu2(+) transport, encoded by SMF1. added for BiomassUpdate (PR #174)
- H+ [extracellular] + Mn(2+) [extracellular] <=> H+ [cytoplasm] + Mn(2+) [cytoplasm]. Mn(2+) transport, encoded by ALR1. added for BiomassUpdate (PR #174)
- H+ [extracellular] + Zn(2+) [extracellular] <=> H+ [cytoplasm] + Zn(2+) [cytoplasm]. Zn(2+) transport, encoded by ZRT1 or ZRT2. added for BiomassUpdate (PR #174)
- H+ [extracellular] + Mg(2+) [extracellular] <=> H+ [cytoplasm] + Mg(2+) [cytoplasm]. Mg(2+) transport, encoded by HIP1 or ALR1. added for BiomassUpdate (PR #174)
- ethyl hexanoate [cytoplasm] <=> ethyl hexanoate [extracellular]. ethyl hexanoate transport, no gene assigned. added for FA ester pathways (PR #190)
- ethyl octanoate [cytoplasm] <=> ethyl octanoate [extracellular]. ethyl octanoate transport, no gene assigned. added for FA ester pathways (PR #190)
- ethyl butanoate [cytoplasm] <=> ethyl butanoate [extracellular]. ethyl butanoate transport, no gene assigned. added for FA ester pathways (PR #190)
- hexyl acetate [cytoplasm] => hexyl acetate [extracellular]. hexyl acetate transport, no gene assigned. added for FA ester pathways (PR #190)
- ethyl decanoate [cytoplasm] => ethyl decanoate [extracellular]. ethyl decanoate transport, no gene assigned. added for FA ester pathways (PR #190)
- propanal [cytoplasm] <=> propanal [extracellular]. propanal transport, cytosol, no gene assigned. added for FA ester pathways (PR #190)
- propanol [cytoplasm] <=> propanol [extracellular]. 1-propyl alcohol transport, cytosol, no gene assigned. added for FA ester pathways (PR #190)
- methional [cytoplasm] <=> methional [extracellular]. methional transport, cytosol, no gene assigned. added for FA ester pathways (PR #190)
- methionol [cytoplasm] <=> methionol [extracellular]. methionol transport, cytosol, no gene assigned. added for FA ester pathways (PR #190)
- (4-hydroxyphenyl)acetaldehyde [cytoplasm] <=> (4-hydroxyphenyl)acetaldehyde [extracellular]. (4-hydroxyphenyl)acetaldehyde transport, cytosol, no gene assigned. added for FA ester pathways (PR #190)
- tyrosol [cytoplasm] <=> tyrosol [extracellular]. tyrosol transport, cytosol, no gene assigned. added for FA ester pathways (PR #190)
- tyrosyl acetate [cytoplasm] => tyrosyl acetate [extracellular]. tyrosyl acetate transport, no gene assigned. added for FA ester pathways (PR #190)
- methionyl acetate [cytoplasm] => methionyl acetate [extracellular]. methionyl acetate transport, no gene assigned. added for FA ester pathways (PR #190)
- propyl acetate [cytoplasm] => propyl acetate [extracellular]. propyl acetate transport, no gene assigned. added for FA ester pathways (PR #190)
- ethyl (2S)-lactate [cytoplasm] <=> ethyl (2S)-lactate [extracellular]. ethyl-(2S)-lactate transport, no gene assigned. Volatile esters and polyphosphate curation (PR #337)
- ethyl (2R)-lactate [cytoplasm] <=> ethyl (2R)-lactate [extracellular]. ethyl-(2R)-lactate transport, no gene assigned. Volatile esters and polyphosphate curation (PR #337)
- diethyl succinate [cytoplasm] <=> diethyl succinate [extracellular]. diethyl-succinate transport, no gene assigned. Volatile esters and polyphosphate curation (PR #337)
- monoethyl succinate [cytoplasm] <=> monoethyl succinate [extracellular]. monoethyl-succinate transport, no gene assigned. Volatile esters and polyphosphate curation (PR #337)
- ethyl benzoate [cytoplasm] <=> ethyl benzoate [extracellular]. ethyl-benzoate transport, no gene assigned. Volatile esters and polyphosphate curation (PR #337)
- ethyl pyruvate [cytoplasm] <=> ethyl pyruvate [extracellular]. ethyl-pyruvate transport, no gene assigned. Volatile esters and polyphosphate curation (PR #337)
- benzyl acetate [cytoplasm] <=> benzyl acetate [extracellular]. benzyl-acetate transport, no gene assigned. Volatile esters and polyphosphate curation (PR #337)
- ethyl isobutyrate [cytoplasm] <=> ethyl isobutyrate [extracellular]. ethyl-isobutyrate transport, no gene assigned. Volatile esters and polyphosphate curation (PR #337)
- ethyl 2-methylbutyrate [cytoplasm] <=> ethyl 2-methylbutyrate [extracellular]. ethyl-2-methylbutyrate transport, no gene assigned. Volatile esters and polyphosphate curation (PR #337)
- glycerol [extracellular] + H+ [extracellular] => glycerol [cytoplasm] + H+ [cytoplasm]. glycerol transport, encoded by STL1 or GUP1 or GUP2. PMID 15703210, 21623372.
- glycerol [cytoplasm] => glycerol [extracellular]. glycerol transport via channel, encoded by AQY3 or FPS1.

Genes: UGA4, PUT4, FCY2, FCY21, FCY22, FUN26, ATO3, MEP1, MEP2, MEP3, TPN1, HXT15, HXT7, HXT6, HXT3, HXT13, HXT10, HXT4, HXT1, HXT5, HXT8, HXT9, HXT16, HXT2, HXT17, HXT11, PDR11, AUS1, MPH2, STL1, MPH3, GAL2, CIN10, GUP1, GUP2, AQY3, FPS1, AGP1, GAP1, TAT2, DIP5, ITR1, ITR2, FET4, FET3, GNP1, AGP3, BAP2, TAT1, BAP3, HIP1, MUP1, MUP3, TMS1, PHO89, PHO87, PHO90, PHO84, PHO91, NHX1, TRK1, TPO1, TPO4, NHA1, AGP2, DUR3, SAM3, TPO2, TPO3, SUL1, SUL2, SSU1, AQY2, AQY1, ENA5, ENA2, ENA1, DET1, YOL075C, PNS1, DAL5, PTR2, SMF1, BOR1, ALR1, ZRT1, ZRT2